# Cysteine Biosynthesis (SMP0398474)

Organism: Escherichia coli IHE3034
Category: Metabolite Pathway / Metabolic

## Description
The pathway of cysteine biosynthesis is a two-step conversion starting from L-serine and yielding L-cysteine. L-serine biosynthesis is shown for context. L-cysteine can also be synthesized from sulfate derivatives. The process through L-serine involves a serine acetyltransferase that produces a O-acetylserine which reacts together with hydrogen sulfide through a cysteine synthase complex in order to produce L-cysteine and acetic acid. Hydrogen sulfide is produced from a sulfate. Sulfate reacts with sulfate adenylyltransferase to produce adenosine phosphosulfate. This compound in turn is phosphorylated through a adenylyl-sulfate kinase into a phosphoadenosine phosphosulfate which in turn reacts with a phosphoadenosine phosphosulfate reductase to produce a sulfite. The sulfite reacts with a sulfite reductase to produce the hydrogen sulfide. This pathway shows the second step of cysteine biosynthesis (at genetic level). Both cysteine synthase isozymes undergo the positive control by the cysteine-responsive transcription factor CysB. Only cysteine synthase A (CysK) forms a complex with serine acetyltransferase and it is the only cysteine synthase that is required for cell viability with cysteine-free medium. Cysteine synthases may also work as the sulfur scavenging systemfor sulfur starvation by taking sulfur off of L-cysteine.

## References
PMID 3017965, PMID 9278503, PMID 16738553, PMID 3518706, PMID 8706854, PMID 8905232, PMID 2997734, PMID 7610040, PMID 3309158, PMID 2108679, PMID 8041620, PMID 2188958, PMID 9205837, PMID 3062311, PMID 3290198, PMID 2550423, PMID 2670946, PMID 1316900